One subsystem of KBase model GCF_000093165.1, a genome-scale metabolic model of Blattabacterium sp. (Periplaneta americana) str. BPLAN: 5 reactions and 5 genes.
The model file names no subsystems; reactions are grouped by the subsystem or pathway that their identifiers have in BiGG, VMH, KEGG or MetaCyc, so a group may be only a fragment of its pathway.

1. acetyl-CoA:L-serine O-acetyltransferase, EC 2.3.1.30
   Acetyl-CoA + L-Serine -> CoA + O-Acetyl-L-serine  (cytosol)
   Genes: BPLAN_RS01830

2. O3-acetyl-L-serine:hydrogen-sulfide 2-amino-2-carboxyethyltransferase, EC 2.5.1.47, 2.5.1.65
   H2S + O-Acetyl-L-serine -> Acetate + L-Cysteine  (cytosol)
   Genes: BPLAN_RS01825

3. L-Cysteine hydrogen-sulfide-lyase (deaminating; pyruvate-forming), EC 4.1.99.1, 4.4.1.1, 4.4.1.28
   H2O + L-Cysteine -> NH3 + Pyruvate + H+ + H2S  (cytosol)
   Genes: BPLAN_RS00365

4. 5-Methyltetrahydropteroyltri-L-glutamate:L-homocysteine S-methyltransferase, EC 2.1.1.14
   Homocysteine + 5-Methyltetrahydropteroyltri-L-glutamate <-> L-Methionine + Tetrahydropteroyltri-L-glutamate  (cytosol)
   Genes: BPLAN_RS02635

5. ATP:L-methionine S-adenosyltransferase, EC 2.5.1.6
   H2O + ATP + L-Methionine -> Phosphate + PPi + S-Adenosyl-L-methionine + H+  (cytosol)
   Genes: BPLAN_RS01490

Subsystem: Cysteine and methionine metabolism